One subsystem of KBase model GCF_000565215.1, a genome-scale metabolic model of Spiroplasma sabaudiense Ar-1343: 3 reactions.
The model file names no subsystems; reactions are grouped by the subsystem or pathway that their identifiers have in BiGG, VMH, KEGG or MetaCyc, so a group may be only a fragment of its pathway.

1. Pyruvate:carbon-dioxide ligase (ADP-forming), EC 6.4.1.1
   ATP + Pyruvate + H2CO3 -> ADP + Phosphate + Oxaloacetate + H+  (cytosol)

2. acetyl-CoA:oxaloacetate C-acetyltransferase [(pro-S)-carboxymethyl-forming, ADP-phosphorylating], EC 2.3.3.8
   ADP + Phosphate + Acetyl-CoA + Oxaloacetate -> ATP + CoA + Citrate  (cytosol)

3. Isocitrate:NAD+ oxidoreductase (decarboxylating), EC 1.1.1.286, 1.1.1.41
   NAD + Isocitrate -> NADH + CO2 + 2-Oxoglutarate  (cytosol)

Subsystem: Citrate cycle (TCA cycle)